# Galactose metabolism - Clavispora lusitaniae ATCC 42720
KEGG pathway clu00052
Organism: Clavispora lusitaniae ATCC 42720 (Eukaryotes > Fungi > Ascomycetes > Pichiomycetes)
Projected from a reference pathway through KEGG orthologs, so not all of it need apply to this organism.
Class: Metabolism > Carbohydrate metabolism

[Galactose degradation, Leloir pathway, galactose => alpha-D-glucose-1P (module M00632, complete in this genome)]
1) D-Galactose <=> alpha-D-Galactose (R10619, EC 5.1.3.3). Catalysed by aldose 1-epimerase: CLUG_02292.
2) alpha-D-Galactose => alpha-D-Galactose 1-phosphate. ATP + alpha-D-Galactose <=> ADP + alpha-D-Galactose 1-phosphate (R01092, EC 2.7.1.6). Catalysed by galactokinase: CLUG_02294.
3) alpha-D-Galactose 1-phosphate + UDP-glucose <=> UDP-alpha-D-galactose + D-Glucose 1-phosphate. UDP-glucose + alpha-D-Galactose 1-phosphate <=> D-Glucose 1-phosphate + UDP-alpha-D-galactose (R00955, EC 2.7.7.12). Catalysed by UDPglucose--hexose-1-phosphate uridylyltransferase: CLUG_02289, CLUG_02290.
4) UDP-alpha-D-galactose <=> UDP-glucose. UDP-glucose <=> UDP-alpha-D-galactose (R00291, EC 5.1.3.2). Catalysed by UDP-glucose 4-epimerase: CLUG_02292.

[Further reactions]
- D-Tagatose 6-phosphate <=> D-Tagatose 1,6-bisphosphate. D-Tagatose 6-phosphate + ATP <=> D-Tagatose 1,6-bisphosphate + ADP (R03236, EC 2.7.1.11). Catalysed by 6-phosphofructokinase 1: CLUG_00984, CLUG_01811.
- D-Tagatose 6-phosphate <=> D-Tagatose 1,6-bisphosphate. CTP + D-Tagatose 6-phosphate <=> CDP + D-Tagatose 1,6-bisphosphate (R03237, EC 2.7.1.11). Catalysed by 6-phosphofructokinase 1: CLUG_00984, CLUG_01811.
- D-Tagatose 6-phosphate <=> D-Tagatose 1,6-bisphosphate. UTP + D-Tagatose 6-phosphate <=> UDP + D-Tagatose 1,6-bisphosphate (R03238, EC 2.7.1.11). Catalysed by 6-phosphofructokinase 1: CLUG_00984, CLUG_01811.
- D-Tagatose 6-phosphate <=> D-Tagatose 1,6-bisphosphate. ITP + D-Tagatose 6-phosphate <=> IDP + D-Tagatose 1,6-bisphosphate (R03239, EC 2.7.1.11). Catalysed by 6-phosphofructokinase 1: CLUG_00984, CLUG_01811.
- alpha-D-Glucose <=> alpha-D-Glucose 6-phosphate. ATP + alpha-D-Glucose <=> ADP + alpha-D-Glucose 6-phosphate (R01786, EC 2.7.1.1). Catalysed by hexokinase: CLUG_02103, CLUG_02911, CLUG_05574.
- D-Glucose 1-phosphate <=> UDP-glucose. UTP + D-Glucose 1-phosphate <=> Diphosphate + UDP-glucose (R00289, EC 2.7.7.9). Catalysed by UTP--glucose-1-phosphate uridylyltransferase: CLUG_03162.
- D-Glucose 1-phosphate <=> alpha-D-Glucose 6-phosphate (R00959, EC 5.4.2.2). Catalysed by phosphoglucomutase: CLUG_00214, CLUG_00423.

[Compounds on the reference map, across all species]
UDP-glucose; D-Glucose; UDP-alpha-D-galactose; D-Fructose 6-phosphate; Sucrose; D-Fructose; D-Glucose 1-phosphate; Glycerone phosphate; Glycerol; D-Glyceraldehyde 3-phosphate; D-Galactose; myo-Inositol; D-Mannose; Lactose; alpha-D-Glucose; alpha-D-Galactose 1-phosphate; Raffinose; D-Glyceraldehyde; alpha-D-Glucose 6-phosphate; D-Sorbitol; D-Tagatose; D-Galactonate; alpha-D-Galactose; D-Tagatose 6-phosphate; D-Galactose 6-phosphate; N-Acetyl-D-galactosamine; 2-Dehydro-3-deoxy-D-galactonate; alpha-D-Galactosyl-(1->3)-1D-myo-inositol; 2-Dehydro-3-deoxy-6-phospho-D-galactonate; Stachyose; Galactitol; D-Galactosamine; D-Galactono-1,5-lactone; D-Galactono-1,4-lactone; UDP-alpha-D-galactofuranose; D-Tagatose 1,6-bisphosphate; Lactose 6'-phosphate; Melibiitol; Epimelibiose; 3-beta-D-Galactosyl-sn-glycerol; Melibiose; D-Gal alpha 1->6D-Gal alpha 1->6D-Glucose; Galactan; Galactitol 1-phosphate; N-Acetyl-D-galactosamine 6-phosphate; D-Galactosamine 6-phosphate

[Modules complete in this genome]
- Galactose degradation, Leloir pathway, galactose => alpha-D-glucose-1P (M00632)
- UDP-Gal biosynthesis, Gal => UDP-Gal (M00554)

[Related pathways]
- Glycolysis / Gluconeogenesis; Pentose phosphate pathway; Pentose and glucuronate interconversions; Fructose and mannose metabolism; Amino sugar and nucleotide sugar metabolism
